Path2Models BMID000000142726: Streptomycin biosynthesis
Organism: Streptococcus pyogenes M1 476
7 reactions and 7 genes.
The model assigns no subsystems; reactions are grouped by the KEGG pathway of their KEGG reaction, so a group may be only a fragment of its pathway. Arrows are two-way because the pipeline did not curate directions.

- H(+) + beta-D-glucose 6-phosphate(2-) + ADP <=> ATP + D-glucopyranose in the intracellular. ATP:D-glucose 6-phosphotransferase (EC 2.7.1.1, 2.7.1.2), encoded by M1GAS476_1323. KEGG R00299.
- H2O + 1D-myo-inositol 3-phosphate(2-) <=> myo-inositol + phosphate in the intracellular. 1D-myo-Inositol 3-phosphate phosphohydrolase (EC 3.1.3.25), encoded by M1GAS476_1015. KEGG R01187.
- H(+) + dTDP-4-dehydro-6-deoxy-L-mannose(2-) + NADPH <=> NADP(+) + dTDP-6-deoxy-beta-L-mannose in the intracellular. dTDP-6-deoxy-L-talose:NADP+ 4-oxidoreductase (EC 1.1.1.133, 1.1.1.134), encoded by M1GAS476_0660. KEGG R02776, R02777.
- dTDP-4-dehydro-6-deoxy-L-mannose(2-) <=> dTDP-4-dehydro-6-deoxy-alpha-D-glucose in the intracellular. dTDP-4-dehydro-6-deoxy-D-glucose 3,5-epimerase (EC 5.1.3.13), encoded by M1GAS476_0800. KEGG R06514.
- H2O + dTDP-4-dehydro-6-deoxy-alpha-D-glucose <=> dTDP-alpha-D-glucose in the intracellular. dTDPglucose 4,6-hydro-lyase (EC 4.2.1.46), encoded by M1GAS476_0801. KEGG R06513.
- H(+) + diphosphate(3-) + dTDP-alpha-D-glucose <=> H(+) + dTTP(3-) + alpha-D-glucose 1-phosphate(2-) in the intracellular. dTTP:alpha-D-glucose-1-phosphate thymidylyltransferase (EC 2.7.7.24, 2.7.7.33), encoded by M1GAS476_0799. KEGG R02328.
- beta-D-glucose 6-phosphate(2-) <=> alpha-D-glucose 1-phosphate(2-) in the intracellular. alpha-D-Glucose 1-phosphate 1,6-phosphomutase (EC 5.4.2.2, 5.4.2.5), encoded by M1GAS476_0996. KEGG R08639.

Genes: M1GAS476_1323, M1GAS476_1015, M1GAS476_0660, M1GAS476_0800, M1GAS476_0801, M1GAS476_0799, M1GAS476_0996